Cardiolipin Biosynthesis CL(11:0/a-13:0/i-22:0/25:0) (SMP0612547)

Organism: Rattus norvegicus
Category: Metabolite Pathway / Metabolic
Propagated by homology from SMP0186093

Description
Cardiolipin (CL) is an important component of the inner mitochondrial membrane where it constitutes about 20% of the total lipid composition. It is essential for the optimal function of numerous enzymes that are involved in mitochondrial energy metabolism (Wikipedia). Cardiolipin biosynthesis occurs mainly in the mitochondria, but there also exists an alternative synthesis route for CDP-diacylglycerol that takes place in the endoplasmic reticulum. This second route may supplement this pathway. All membrane-localized enzymes are coloured dark green in the image. First, dihydroxyacetone phosphate (or glycerone phosphate) from glycolysis is used by the cytosolic enzyme glycerol-3-phosphate dehydrogenase [NAD(+)] to synthesize sn-glycerol 3-phosphate. Second, the mitochondrial outer membrane enzyme glycerol-3-phosphate acyltransferase esterifies an acyl-group to the sn-1 position of sn-glycerol 3-phosphate to form 1-acyl-sn-glycerol 3-phosphate (lysophosphatidic acid or LPA). Third, the enzyme 1-acyl-sn-glycerol-3-phosphate acyltransferase converts LPA into phosphatidic acid (PA or 1,2-diacyl-sn-glycerol 3-phosphate) by esterifying an acyl-group to the sn-2 position of the glycerol backbone. PA is then transferred to the inner mitochondrial membrane to continue cardiolipin synthesis. Fourth, magnesium-dependent phosphatidate cytidylyltransferase catalyzes the conversion of PA into CDP-diacylglycerol. Fifth, CDP-diacylglycerol--glycerol-3-phosphate 3-phosphatidyltransferase synthesizes phosphatidylglycerophosphate (PGP). Sixth, phosphatidylglycerophosphatase and protein-tyrosine phosphatase dephosphorylates PGP to form phosphatidylglycerol (PG). Last, cardiolipin synthase catalyzes the synthesis of cardiolipin by transferring a phosphatidyl group from a second CDP-diacylglycerol to PG. It requires a divalent metal cation cofactor.

References
PMID 15057822, PMID 22673903, PMID 15489334, PMID 15632090